Tetrahydrobiopterin metabolism in Helicobacter pylori R036d
Subsystem of AGORA2 Helicobacter pylori R036d, a genome-scale metabolic model of Helicobacter pylori R036d, version 2.01. It holds 3 reactions and 3 genes.
Reactions are grouped by the subsystem they have in other AGORA2 strains.

1. 6, 7-Dihydropteridine Reductase (DHPR), EC 1.5.1.34
   6,7-dihydrobiopterin + H+ + NADH → NAD+ + 5,6,7,8-tetrahydrobiopterin  (cytoplasm)
   Genes: OUI_RS05975 or OUI_RS07685
   MetaNetX MNXR97436

2. GTP Cyclohydrolase I (GTPCI), EC 3.5.4.16
   GTP + H2O → 7,8-dihydroneopterin 3-triphosphate(4-) + Formate + H+  (cytoplasm)
   Genes: 1145113.3.1076_1.peg
   Rhea 17476; KEGG R00424; MetaNetX MNXR100453

3. NADPH:6, 7-Dihydropteridine Oxidoreductase Ec:1.5.1.34 (r0398)
   6,7-dihydrobiopterin + H+ + NADPH → NADP+ + 5,6,7,8-tetrahydrobiopterin  (cytoplasm)
   Genes: OUI_RS05975 or OUI_RS07685
   MetaNetX MNXR105334